m9-EX_glcn_e:7.44Context_Model (extrevaro/e-merlin): Aliphatic open-chain ketones metabolism
Organism: Pseudomonas putida KT2440
5 reactions and 1 gene.
The model file names no subsystems; reactions are grouped by the subsystem or pathway that their identifiers have in BiGG, VMH, KEGG or MetaCyc, so a group may be only a fragment of its pathway.

reaction | equation | compartment | EC | gene rule | PMID
BVMO1: Baeyer-villiger monooxygenase | H+ + O2 + NADPH + 2 Nonanone → H2O + NADP+ + Heptyl acetate | cytosol | - | PP_2805 | -
BVMO2: Baeyer-villiger monooxygenase | H+ + O2 + NADPH + 2 Decanone → H2O + NADP+ + Octyl acetate | cytosol | - | PP_2805 | -
BVMO3: Baeyer-villiger monooxygenase | H+ + O2 + NADPH + 3 Decanone → H2O + NADP+ + 0.5 Heptyl propionate + 0.5 Ethyl octanoate | cytosol | - | PP_2805 | -
BVMO4: Baeyer-villiger monooxygenase | H+ + O2 + NADPH + 4 Decanone → H2O + NADP+ + Hexyl butirate | cytosol | - | PP_2805 | -
BVMO5: Baeyer-villiger monooxygenase | H+ + O2 + NADPH + 2 Undecanone → H2O + NADP+ + 0.78 Nonyl acetate + 0.22 Methyl decanoate | cytosol | - | PP_2805 | -